ROS detoxification in Escherichia coli DEC5C
Subsystem of AGORA2 Escherichia coli DEC5C, a genome-scale metabolic model of Escherichia coli DEC5C, version 2.01. It holds 3 reactions and 10 genes.

1. Superoxide Dismutase (SPODM), EC 1.15.1.1
   2 H+ + 2 superoxide -> Hydrogen peroxide + O2  (cytosol)
   Genes: BC01_RS24295 or (WP_000007283.1 or BC01_RS10775) or (BC01_RS10725 or BC01_RS12475) or WP_001297064.1 or WP_001296937.1
   KEGG R00275; MetaNetX MNXR104498

2. hydrogen peroxide reductase (thioredoxin) (THIORDXi), EC 1.11.1.7
   Hydrogen peroxide + Reduced thioredoxin -> 2 H2O + Oxidized thioredoxin  (cytosol)
   Genes: BC01_RS23595
   MetaNetX MNXR84323

3. Hydrogen-Peroxide:Hydrogen-Peroxide Oxidoreductase Ec:1.11.1.6 (r0010)
   2 Hydrogen peroxide -> 2 H2O + O2  (cytosol)
   Genes: (BC01_RS11170 or BC01_RS24585) or (BC01_RS24585 or BC01_RS11170)
   MetaNetX MNXR1045

Genes: BC01_RS24295, WP_000007283.1, BC01_RS10775, BC01_RS10725, BC01_RS12475, WP_001297064.1, WP_001296937.1, BC01_RS23595, BC01_RS11170, BC01_RS24585